Pyrimidine synthesis in Bifidobacterium bifidum PRL2010
Subsystem of AGORA 1.03 Bifidobacterium bifidum PRL2010, a genome-scale metabolic model of Bifidobacterium bifidum PRL2010. It holds 11 reactions and 18 genes.

- 2 ATP + L-glutamine + Water + Bicarbonate -> 2 ADP + Carbamoyl phosphate + L-glutamate(1-) + 2 proton + hydrogenphosphate in the cytosol. Carbamoyl-Phosphate Synthase (Glutamine-Hydrolysing) (EC 6.3.5.5), encoded by (702459.6.peg.1348 and 702459.6.peg.1349) or 702459.6.peg.63.
- L-aspartate(1-) + Carbamoyl phosphate -> N-Carbamoyl-L-aspartate + proton + hydrogenphosphate in the cytosol. aspartate carbamoyltransferase (EC 2.1.3.2), encoded by 702459.6.peg.979.
- (S)-dihydroorotate + Water <-> N-Carbamoyl-L-aspartate + proton in the cytosol. Dihydroorotase (EC 3.5.2.3), encoded by 702459.6.peg.981.
- ATP + L-glutamine + Water + UTP -> ADP + CTP + L-glutamate(1-) + 2 proton + hydrogenphosphate in the cytosol. CTP Synthase (Glutamine) (EC 6.3.4.2), encoded by 702459.6.peg.854.
- (S)-dihydroorotate + Ubiquinone-8 -> Orotate + Ubiquinol-8 in the cytosol. dihydoorotic acid dehydrogenase (quinone8), encoded by (702459.6.peg.230 or 702459.6.peg.427) or (702459.6.peg.983 and 702459.6.peg.984).
- Orotate + 5-Phospho-alpha-D-ribose 1-diphosphate -> Orotidine 5-phosphate + Diphosphate in the cytosol. Orotidine-5-phosphate pyrophosphate phosphoribosyltransferase, encoded by 702459.6.peg.985.
- proton + Orotidine 5-phosphate -> carbon dioxide + UMP in the cytosol. Orotidine-5-Phosphate Decarboxylase (EC 4.1.1.23), encoded by 702459.6.peg.1347 or 702459.6.peg.982.
- (S)-dihydroorotate + Menaquinone 8 -> Menaquinol 8 + Orotate in the cytosol. dihydroorotic acid (menaquinone-8), encoded by 702459.6.peg.983 and 702459.6.peg.984.
- (S)-dihydroorotate + Fumarate -> Orotate + Succinate in the cytosol. Fumarate dependent DHORD (EC 1.3.98.1), encoded by 702459.6.peg.230 or 702459.6.peg.427.
- (S)-dihydroorotate + O2 -> Hydrogen peroxide + Orotate in the cytosol. (S)-Dihydroorotateoxygen oxidoreductase (EC 1.3.99.11), encoded by (702459.6.peg.230 or 702459.6.peg.427) or (702459.6.peg.983 and 702459.6.peg.984).
- alpha-D-Ribose 5-phosphate + uracil <-> Water + Pseudouridine 5-phosphate in the cytosol. yUMP synthetase, encoded by (702459.6.peg.1598 and 702459.6.peg.1590) or (702459.6.peg.528 and 702459.6.peg.518 and 702459.6.peg.1049).